Organism: Homo sapiens
Category: Metabolic

Description:
A triglyceride (TG, triacylglycerol, TAG, or triacylglyceride) is an ester derived from glycerol and three fatty acids. Triglycerides are the main constituents of body fat in humans and other animals, as well as vegetable fat. They are also present in the blood to enable the bidirectional transference of adipose fat and blood glucose from the liver, and are a major component of human skin oils. (Wikipedia) De novo biosynthesis of triglycerides is also known as the phosphatidic acid pathway, and it is mainly associated with the liver and adipose tissue. All membrane-localized enzymes are coloured dark green in the image. First, dihydroxyacetone phosphate (or glycerone phosphate) from glycolysis is used by the cytosolic enzyme glycerol-3-phosphate dehydrogenase [NAD(+)] to synthesize sn-glycerol 3-phosphate. Second, the mitochondrial outer membrane enzyme glycerol-3-phosphate acyltransferase esterifies an acyl-group to the sn-1 position of sn-glycerol 3-phosphate to form 1-acyl-sn-glycerol 3-phosphate (lysophosphatidic acid or LPA). The next three steps are localized to the endoplasmic reticulum membrane. The enzyme 1-acyl-sn-glycerol-3-phosphate acyltransferase converts LPA into phosphatidic acid (1,2-diacyl-sn-glycerol 3-phosphate) by esterifying an acyl-group to the sn-2 position of the glycerol backbone. Next, magnesium-dependent phosphatidate phosphatase catalyzes the conversion of phosphatidic acid into diacylglycerol. Last, the enzyme diacylglycerol O-acyltransferase synthesizes triacylglycerol from diacylglycerol and a fatty acyl-CoA.

Steps:
1. NADH + Dihydroxyacetone phosphate + Hydrogen Ion => NAD + Glycerol 3-phosphate; enzyme: Glycerol-3-phosphate dehydrogenase [NAD(+)], cytoplasmic (GPD1)
2. Myristoleoyl-CoA + Glycerol 3-phosphate => Coenzyme A + LPA(14:1(9Z)/0:0); enzyme: Glycerol-3-phosphate acyltransferase 1, mitochondrial (GPAM)
3. Eicosanoyl-CoA + LPA(14:1(9Z)/0:0) => Coenzyme A + PA(14:1(9Z)/20:0); enzyme: 1-acyl-sn-glycerol-3-phosphate acyltransferase alpha (AGPAT1)
4. PA(14:1(9Z)/20:0) + Water => DG(14:1(9Z)/20:0/0:0) + Phosphate; enzyme: Phosphatidate phosphatase LPIN1 (LPIN1)
5. Docosahexaenoyl-CoA + DG(14:1(9Z)/20:0/0:0) => Coenzyme A + TG(14:1(9Z)/20:0/22:6(4Z,7Z,10Z,13Z,16Z,19Z)); enzyme: Diacylglycerol O-acyltransferase 1 (DGAT1)

Linked pathways:
Glycolysis via Dihydroxyacetone phosphate

Proteins:
Glycerol-3-phosphate acyltransferase 1, mitochondrial (GPAM, Q9HCL2); Glycerol-3-phosphate dehydrogenase [NAD(+)], cytoplasmic (GPD1, P21695); 1-acyl-sn-glycerol-3-phosphate acyltransferase alpha (AGPAT1, Q99943); Diacylglycerol O-acyltransferase 1 (DGAT1, O75907); Phosphatidate phosphatase LPIN1 (LPIN1, Q14693)

Metabolites:
Coenzyme A; DG(14:1(9Z)/20:0/0:0); Dihydroxyacetone phosphate; Docosahexaenoyl-CoA; Eicosanoyl-CoA; Glycerol 3-phosphate; Hydrogen Ion; LPA(14:1(9Z)/0:0); Myristoleoyl-CoA; NAD; NADH; PA(14:1(9Z)/20:0); Phosphate; TG(14:1(9Z)/20:0/22:6(4Z,7Z,10Z,13Z,16Z,19Z)); Water

References:
PMID 18238778, PMID 21873652, PMID 16214399, PMID 8944226, PMID 24549054, PMID 7772607, PMID 14702039, PMID 17974005

Pathway: De Novo Triacylglycerol Biosynthesis TG(14:1(9Z)/20:0/22:6(4Z,7Z,10Z,13Z,16Z,19Z)) (SMP0020738, PW021613)